One subsystem of RA8 (SystemsBioinformatics/pub-data), a genome-scale metabolic model of Pseudomonas putida KT2440: 3 reactions and 22 genes.

1. cytochrome c oxidase, EC 1.9.3.1
   4 A-REDUCED-TORY-PROTEIN + oxygen + 4 H+ -> 4 Cytochromes-C-Oxidized + 2 H2O  (system)
   Genes: PP_0103 or PP_0104 or PP_0106

2. NADH dehydrogenase;proton-translocating NADH-quinone oxidoreductase;NADH-ubiquinone oxidoreductase;NADH:ubiquinone oxidoreductase (H+-transporting), EC 1.6.5.3
   NADH + H+ + UQ <-> NAD+ + UQH2  (system)
   Genes: PP_0095 or PP_1454 or PP_2230 or PP_4119 or PP_4120 or PP_4121 or PP_4122 or PP_4123 or PP_4124 or PP_4125 or PP_4126 or PP_4127 or PP_4128 or PP_4129 or PP_4130 or PP_4131

3. succinate dehydrogenase;succinate:quinone oxidoreductase;succinate-ubiquinone reductase;succinate dehydrogenase (ubiquinone), EC 1.3.5.1
   succinate + UQ -> fumarate + UQH2  (system)
   Genes: PP_4190 or PP_4191 or PP_4193

Subsystem: aerobic respiration I (cytochrome c)